One subsystem of filtered-Reactions.tbl (DriesClose/Validation-PaRMMoSaHN), a genome-scale metabolic model of an organism or community that the file does not name: 7 reactions and 1 gene.

reaction | equation | compartment | EC | gene rule | PMID
GTP 7,8-8,9-dihydrolase | H2O + GTP -> 2 H+ + Formate + 7,8-Dihydroneopterin 3'-triphosphate | cytosol | 3.5.4.16 | EABAIN_06155 | -
formamidopyrimidine nucleoside triphosphate amidohydrolase | H2O + Formamidopyrimidine nucleoside triphosphate <-> H+ + Formate + 2,5-Diaminopyrimidine nucleoside triphosphate | cytosol | 3.5.4.16 | EABAIN_06155 | -
2,5-Diaminopyrimidine nucleoside triphosphate mutase | 2,5-Diaminopyrimidine nucleoside triphosphate <-> 2,5-Diamino-6-(5'-triphosphoryl-3',4'-trihydroxy-2'-oxopentyl)- amino-4-oxopyrimidine | cytosol | 3.5.4.16 | EABAIN_06155 | -
2-Amino-4-hydroxy-6-(erythro-1,2,3-trihydroxypropyl) dihydropteridine triphosphate hydrolase | 2,5-Diamino-6-(5'-triphosphoryl-3',4'-trihydroxy-2'-oxopentyl)- amino-4-oxopyrimidine -> H2O + 7,8-Dihydroneopterin 3'-triphosphate | cytosol | 3.5.4.16 | EABAIN_06155 | -
GTP 8,9-hydrolase | H2O + GTP -> H+ + Formamidopyrimidine nucleoside triphosphate | cytosol | 3.5.4.16 | EABAIN_06155 | -
ATP:2-amino-4-hydroxy-6-hydroxymethyl-7,8-dihydropteridine 6'-pyrophosphotransferase | ATP + 6-hydroxymethyl dihydropterin -> H+ + AMP + 2-Amino-4-hydroxy-6-hydroxymethyl-7-8-dihydropteridinediphosphate | cytosol | 2.7.6.3 | EABAIN_06155 | -
2-amino-4-hydroxy-6-hydroxymethyldihydropteridine diphosphokinase | ATP + 2-amino-6-[1-hydroxyethyl]-7-methyl-7,8-dihydropterin -> 2 H+ + AMP + [1-(2-amino-7-methyl-4-oxo-7,8-dihydro-3H-pteridin-6-yl)]ethyl diphosphate | cytosol | 2.7.6.3 | EABAIN_06155 | -

Subsystem: 6-hydroxymethyl-dihydropterin diphosphate biosynthesis I